Path2Models BMID000000141522: genome-scale metabolic model of Escherichia coli O55:H7 (strain CB9615 / EPEC)
Generated automatically from KEGG and MetaCyc with the SuBliMinaL Toolbox for the Path2Models project (PMID 24180668). The file also holds 2225 placeholder transport steps without genes, one for each metabolite, which are not listed.

The model has 2386 reactions, 4385 metabolites and 1983 genes. Metabolites by compartment: intracellular 2176, extracellular 2176, biomass 33.
The model assigns no subsystems; reactions are grouped by the KEGG pathway of their KEGG reaction, so a group may be only a fragment of its pathway. Arrows are two-way because the pipeline did not curate directions.

Subsystems (reactions, genes):
- Reactions with no subsystem: 954, 682
- Purine metabolism: 112, 157
- Pyrimidine metabolism: 89, 97
- Arginine and proline metabolism: 59, 88
- Glycolysis / Gluconeogenesis: 48, 98
- Amino sugar and nucleotide sugar metabolism: 48, 75
- Pyruvate metabolism: 46, 91
- Fatty acid biosynthesis: 43, 18
- Cysteine and methionine metabolism: 42, 43
- Glyoxylate and dicarboxylate metabolism: 38, 75
- Glycine, serine and threonine metabolism: 37, 62
- Pentose phosphate pathway: 36, 61
- Fructose and mannose metabolism: 36, 75
- Starch and sucrose metabolism: 35, 50
- Fatty acid degradation: 35, 22
- Porphyrin and chlorophyll metabolism: 35, 45
- Phenylalanine, tyrosine and tryptophan biosynthesis: 34, 40
- Methane metabolism: 33, 77
- Alanine, aspartate and glutamate metabolism: 32, 65
- Glycerophospholipid metabolism: 32, 50
- Galactose metabolism: 31, 45
- Carbon fixation pathways in prokaryotes: 30, 72
- Ubiquinone and other terpenoid-quinone biosynthesis: 30, 36
- Phenylalanine metabolism: 29, 43
- Folate biosynthesis: 29, 31
- Nicotinate and nicotinamide metabolism: 28, 33
- Pentose and glucuronate interconversions: 27, 39
- Butanoate metabolism: 26, 49
- One carbon pool by folate: 26, 25
- Citrate cycle (TCA cycle): 25, 51
- Fatty acid elongation: 25, 12
- Valine, leucine and isoleucine biosynthesis: 24, 26
- Aminoacyl-tRNA biosynthesis: 23, 52
- Propanoate metabolism: 22, 36
- Glutathione metabolism: 22, 30
- Nitrogen metabolism: 22, 50
- Pantothenate and CoA biosynthesis: 21, 45
- Lipopolysaccharide biosynthesis: 21, 28
- Carbon fixation in photosynthetic organisms: 20, 46
- Valine, leucine and isoleucine degradation: 19, 18
- Biotin metabolism: 19, 22
- Vitamin B6 metabolism: 18, 16
- Terpenoid backbone biosynthesis: 17, 25
- Sulfur metabolism: 17, 28
- Tyrosine metabolism: 17, 22
- Benzoate degradation: 16, 22
- Lysine biosynthesis: 16, 24
- Peptidoglycan biosynthesis: 15, 22
- Ascorbate and aldarate metabolism: 14, 24
- Selenocompound metabolism: 14, 22
- Thiamine metabolism: 14, 16
- Riboflavin metabolism: 14, 17
- Glycerolipid metabolism: 13, 21
- Tryptophan metabolism: 12, 12
- alpha-Linolenic acid metabolism: 12, 8
- Biosynthesis of unsaturated fatty acids: 11, 15
- C5-Branched dibasic acid metabolism: 11, 20
- Histidine metabolism: 11, 17
- Cyanoamino acid metabolism: 10, 15
- Dioxin degradation: 10, 14
- Aminobenzoate degradation: 8, 11
- beta-Alanine metabolism: 8, 14
- Chlorocyclohexane and chlorobenzene degradation: 8, 4
- Taurine and hypotaurine metabolism: 8, 15
- Inositol phosphate metabolism: 7, 5
- Lysine degradation: 7, 10
- D-Glutamine and D-glutamate metabolism: 7, 21
- Xylene degradation: 7, 13
- Phosphonate and phosphinate metabolism: 6, 9
- Streptomycin biosynthesis: 6, 8
- Naphthalene degradation: 6, 5
- Styrene degradation: 6, 5
- Steroid degradation: 6, 0
- Tropane, piperidine and pyridine alkaloid biosynthesis: 5, 8
- Toluene degradation: 5, 6
- Chloroalkane and chloroalkene degradation: 5, 7
- Phenylpropanoid biosynthesis: 5, 2
- Geraniol degradation: 4, 4
- Ether lipid metabolism: 4, 1
- Arachidonic acid metabolism: 4, 3
- Sphingolipid metabolism: 4, 3
- Nitrotoluene degradation: 4, 7
- Lipoic acid metabolism: 4, 2
- Caffeine metabolism: 4, 0
- Biosynthesis of siderophore group nonribosomal peptides: 3, 8
- Glucosinolate biosynthesis: 3, 4
- Butirosin and neomycin biosynthesis: 3, 4
- Polycyclic aromatic hydrocarbon degradation: 3, 1
- Retinol metabolism: 3, 3
- Synthesis and degradation of ketone bodies: 2, 2
- Novobiocin biosynthesis: 2, 6
- Isoquinoline alkaloid biosynthesis: 2, 4
- Fluorobenzoate degradation: 2, 2
- D-Alanine metabolism: 2, 6
- Polyketide sugar unit biosynthesis: 2, 4
- Ethylbenzene degradation: 2, 5
- Limonene and pinene degradation: 2, 2
- Caprolactam degradation: 2, 3
- Benzoxazinoid biosynthesis: 1, 3
- Biosynthesis of vancomycin group antibiotics: 1, 2
- Tetracycline biosynthesis: 1, 4
- Aflatoxin biosynthesis: 1, 4
- Biosynthesis of type II polyketide products: 1, 2
- Linoleic acid metabolism: 1, 1
- Zeatin biosynthesis: 1, 1
- Glycosaminoglycan degradation: 1, 1
- Penicillin and cephalosporin biosynthesis: 1, 1
- Biosynthesis of ansamycins: 1, 2
- Bisphenol degradation: 1, 1
- Sesquiterpenoid and triterpenoid biosynthesis: 1, 0
- Insect hormone biosynthesis: 1, 0
- Primary bile acid biosynthesis: 1, 0

Biomass reaction BIOMASS_REACTION: glycine + L-tyrosine zwitterion + L-aspartate(1-) + L-lysinium(1+) + L-threonine zwitterion + L-isoleucine zwitterion + L-leucine zwitterion + L-valine zwitterion + L-argininium(1+) + L-asparagine zwitterion + glutamate(1-) + L-glutamine zwitterion + L-proline + L-histidine zwitterion + L-alanine zwitterion + L-serine + L-cysteine zwitterion + L-methionine zwitterion + L-phenylalanine + L-tryptophan zwitterion + AMP + GMP(3-) + CMP + UMP(2-) + dAMP + dGMP(2-) + dCMP(2-) + dTMP + glycogen + ATP => ADP + phosphate + biomass